Pathway: Flagellar assembly - Campylobacter coli 76339
KEGG pathway ccol02040
Organism: Campylobacter coli 76339 (Prokaryotes > Bacteria > Campylobacterota > Campylobacter)
Genes are placed on KEGG's reference pathway by orthology. The organism may not use every step.
Class: Cellular Processes > Cell motility

Genes:
- BN865_15610: Flagellar hook-basal body complex protein FliE [K02408]
- BN865_01060c: Flagellar M-ring protein FliF [K02409]
- BN865_01050c: Flagellar motor switch protein FliG [K02410]
- BN865_01030c: Flagellar assembly protein FliH [K02411]
- BN865_02150c: Flagellum-specific ATP synthase FliI [K02412; EC 7.4.2.8]
- BN865_04280: Flagellar hook-length control protein FliK [K02414]
- BN865_07290c: Flagellar biosynthesis protein FliL [K02415]
- BN865_04370c: Flagellar motor switch protein FliM [K02416]
- BN865_00750c: Flagellar motor switch protein FliN [K02417]
- BN865_04360c: Flagellar motor switch protein FliN [K02417]
- BN865_13040: Flagellar biosynthesis protein FliP [K02419]
- BN865_03230: Flagellar biosynthesis protein FliQ [K02420]
- BN865_09520: Flagellar biosynthesis protein FliR [K02421]
- BN865_12240c: Flagellar biosynthesis protein FlhA [K02400]
- BN865_00880c: Flagellar biosynthesis protein FlhB [K02401]
- BN865_13530: Flagellar basal-body P-ring formation protein FlgA [K02386]
- BN865_15590: Flagellar basal-body rod protein FlgB [K02387]
- BN865_15600: Flagellar basal-body rod protein FlgC [K02388]
- BN865_04290: Flagellar basal-body rod modification protein FlgD [K02389]
- BN865_03750c: Flagellar hook subunit protein [K02390]
- BN865_04300: Flagellar hook protein FlgE [K02390]
- BN865_14100c: Flagellar basal-body rod protein FlgF [K02391]
- BN865_14090c: Flagellar basal-body rod protein FlgG [K02392]
- BN865_14210: Flagellar L-ring protein FlgH [K02393]
- BN865_06790c: Flagellar P-ring protein FlgI [K02394]
- BN865_06780c: FIG00469721: hypothetical protein [K02395]
- BN865_06750c: Flagellar hook-associated protein FlgK [K02396]
- BN865_12280c: Flagellar hook-associated protein FlgL [K02397]
- BN865_11060: Putative lipoprotein required for motility [K09860]
- BN865_11070: FIG00469618: hypothetical protein [K24346]
- BN865_07990: Flagellin [K02406]
- BN865_08010: Flagellin [K02406]
- BN865_08020: Flagellin [K02406]
- BN865_13860: Flagellin C [K02406]
- BN865_15380c: Flagellar hook-associated protein FliD [K02407]
- BN865_15360c: Flagellar biosynthesis protein FliS [K02422]
- BN865_00860: Flagellar motor rotation protein MotA [K02556]
- BN865_00870: Flagellar motor rotation protein MotB [K02557]
- BN865_11360c: RNA polymerase sigma factor RpoD [K03086]
- BN865_14380c: RNA polymerase sigma-54 factor RpoN [K03092]
- BN865_04380c: RNA polymerase sigma factor for flagellar operon [K02405]
